One subsystem of KBase model GCF_000164865.1, a genome-scale metabolic model of [Enterobacter] lignolyticus SCF1: 3 reactions and 2 genes.
The model file names no subsystems; reactions are grouped by the subsystem or pathway that their identifiers have in BiGG, VMH, KEGG or MetaCyc, so a group may be only a fragment of its pathway.

1. H2Ot5
   H2O [cytosol] -> H2O [extracellular space]

2. GLUt2
   L-Glutamate [extracellular space] + H+ [extracellular space] <-> L-Glutamate [cytosol] + H+ [cytosol]
   Genes: ENTCL_RS20425

3. L-lysine transport out via proton antiport reversible
   L-Lysine [cytosol] + H+ [extracellular space] <-> L-Lysine [extracellular space] + H+ [cytosol]
   Genes: ENTCL_RS05815

Genes: ENTCL_RS20425, ENTCL_RS05815

Subsystem: Transport, Vacuolar